Path2Models BMID000000140395: Alanine, aspartate and glutamate metabolism
Organism: Xylanimonas cellulosilytica (strain DSM 15894 / CECT 5975 / LMG 20990 / XIL07)
28 reactions and 42 genes.
The model assigns no subsystems; reactions are grouped by the KEGG pathway of their KEGG reaction, so a group may be only a fragment of its pathway. Arrows are two-way because the pipeline did not curate directions.

1. 5-phosphoribosylamine:diphosphate phospho-alpha-D-ribosyltransferase (glutamate-amidating), EC 2.4.2.14
   H2O + L-glutamine zwitterion + 5-phosphoribosyl diphosphate ⇌ diphosphate(3-) + 5-phosphonato-D-ribosylaminium(1-) + L-glutamate  (intracellular)
   Genes: Xcel_3089 or MetaCyc_GHA2_3148_MONOMER
   KEGG R01072

2. hydrogen-carbonate:L-glutamine amido-ligase (ADP-forming, carbamate-phosphorylating), EC 6.3.5.5
   H2O + 2 ATP + L-glutamine zwitterion + bicarbonate ⇌ 2 H(+) + carbamoyl phosphate(2-) + 2 ADP + L-glutamate + phosphate  (intracellular)
   Genes: Xcel_1711 or Xcel_1712 or MetaCyc_GHA2_1030_MONOMER or MetaCyc_GHA2_1743_MONOMER or MetaCyc_GHA2_2139_MONOMER or MetaCyc_GHA2_1742_MONOMER
   KEGG R00575

3. carbamoyl-phosphate:L-aspartate carbamoyltransferase, EC 2.1.3.2
   H(+) + N-carbamoyl-L-aspartate(2-) + phosphate ⇌ carbamoyl phosphate(2-) + L-aspartate(1-)  (intracellular)
   Genes: Xcel_1708 or MetaCyc_GHA2_1739_MONOMER
   KEGG R01397

4. IMP:L-aspartate ligase (GDP-forming), EC 6.3.4.4
   H(+) + IMP(2-) + L-aspartate(1-) + GTP ⇌ 2 H(+) + GDP(2-) + N(6)-(1,2-dicarboxylatoethyl)-AMP(4-) + phosphate  (intracellular)
   Genes: Xcel_3138 or MetaCyc_GHA2_3197_MONOMER
   KEGG R01135

5. N6-(1,2-dicarboxyethyl)AMP AMP-lyase (fumarate-forming), EC 4.3.2.2
   AMP + fumarate(2-) ⇌ N(6)-(1,2-dicarboxylatoethyl)-AMP(4-)  (intracellular)
   Genes: Xcel_3228 or MetaCyc_GHA2_3288_MONOMER
   KEGG R01083

6. L-aspartate:L-glutamine amido-ligase (AMP-forming), EC 6.3.5.4
   H2O + ATP + L-glutamine zwitterion + L-aspartate(1-) ⇌ H(+) + diphosphate(3-) + AMP + L-asparagine zwitterion + L-glutamate  (intracellular)
   Genes: Xcel_0090 or Xcel_1503 or Xcel_1504 or MetaCyc_GHA2_93_MONOMER
   KEGG R00578

7. L-aspartate:ammonia ligase (AMP-forming), EC 6.3.1.1, 6.3.5.4
   H(+) + diphosphate(3-) + AMP + L-asparagine zwitterion ⇌ NH4(+) + ATP + L-aspartate(1-)  (intracellular)
   Genes: Xcel_0090 or MetaCyc_GHA2_93_MONOMER
   KEGG R00483

8. aspartate racemase, EC 5.1.1.13
   D-aspartate(1-) ⇌ L-aspartate(1-)  (intracellular)
   Genes: Xcel_1886 or MetaCyc_GHA2_1923_MONOMER
   KEGG R00491

9. L-Aspartic acid:oxygen oxidoreductase (deaminating), EC 1.4.3.15, 1.4.3.16, 1.4.3.2
   H2O + dioxygen + L-aspartate(1-) ⇌ NH4(+) + hydrogen peroxide + oxaloacetate  (intracellular)
   Genes: Xcel_0349
   KEGG R00357

10. L-Alanine:NAD+ oxidoreductase (deaminating), EC 1.4.1.1
   H2O + L-alanine zwitterion + NAD(+) ⇌ H(+) + NADH(2-) + NH4(+) + pyruvate  (intracellular)
   Genes: Xcel_1771 or MetaCyc_GHA2_1802_MONOMER
   KEGG R00396

11. Succinate-semialdehyde:NAD+ oxidoreductase, EC 1.2.1.16, 1.2.1.24
   2 H(+) + NADH(2-) + succinate(2-) ⇌ 4-oxobutanoate + H2O + NAD(+)  (intracellular)
   Genes: Xcel_0690 or Xcel_1228
   KEGG R00713

12. L-glutamate:NAD+ oxidoreductase (transaminating), EC 1.4.1.14
   H(+) + NADH(2-) + 2-oxoglutarate + L-glutamine zwitterion ⇌ NAD(+) + 2 L-glutamate  (intracellular)
   Genes: Xcel_1503 or Xcel_1504 or Xcel_2296 or Xcel_2621 or Xcel_0090
   KEGG R00093

13. L-Glutamate:NADP+ oxidoreductase (transaminating), EC 1.4.1.13
   H(+) + 2-oxoglutarate + L-glutamine zwitterion + NADPH ⇌ NADP(+) + 2 L-glutamate  (intracellular)
   Genes: Xcel_1503 or Xcel_1504 or Xcel_2296 or Xcel_2621 or Xcel_0090
   KEGG R00114

14. L-glutamate:NAD+ oxidoreductase (deaminating), EC 1.4.1.2, 1.4.1.3, 1.4.1.4
   H2O + NAD(+) + L-glutamate ⇌ H(+) + NADH(2-) + NH4(+) + 2-oxoglutarate  (intracellular)
   Genes: Xcel_2621 or Xcel_2296 or Xcel_1503 or Xcel_1504
   KEGG R00243

15. L-Glutamate:NADP+ oxidoreductase (deaminating), EC 1.4.1.13, 1.4.1.2, 1.4.1.3, 1.4.1.4
   H2O + NADP(+) + L-glutamate ⇌ H(+) + NH4(+) + 2-oxoglutarate + NADPH  (intracellular)
   Genes: Xcel_2621 or Xcel_2296 or Xcel_1503 or Xcel_1504 or MetaCyc_GHA2_2339_MONOMER
   KEGG R00248

16. L-Alanine:2-oxoglutarate aminotransferase, EC 2.6.1.2
   pyruvate + L-glutamate ⇌ 2-oxoglutarate + L-alanine zwitterion  (intracellular)
   Genes: Xcel_1771
   KEGG R00258

17. L-Alanine:glyoxylate aminotransferase, EC 2.6.1.44
   pyruvate + glycine ⇌ L-alanine zwitterion + glyoxylate  (intracellular)
   Genes: Xcel_1771
   KEGG R00369

18. L-alanine:oxaloacetate aminotransferase, EC 2.6.1.12
   pyruvate + L-aspartate(1-) ⇌ L-alanine zwitterion + oxaloacetate  (intracellular)
   Genes: Xcel_1771
   KEGG R00400

19. L-Glutamate:ammonia ligase (ADP-forming), EC 6.3.1.2
   H(+) + L-glutamine zwitterion + ADP + phosphate ⇌ NH4(+) + ATP + L-glutamate  (intracellular)
   Genes: Xcel_2038 or Xcel_2047 or MetaCyc_GHA2_2075_MONOMER or MetaCyc_GHA2_2084_MONOMER
   KEGG R00253

20. (S)-1-pyrroline-5-carboxylate:NAD+ oxidoreductase, EC 1.5.1.-, 1.5.1.12
   2 H2O + (S)-1-pyrroline-5-carboxylate + NAD(+) ⇌ H(+) + NADH(2-) + L-glutamate  (intracellular)
   Genes: Xcel_2617
   KEGG R00707

21. (S)-1-pyrroline-5-carboxylate:NADP+ oxidoreductase, EC 1.5.1.12
   2 H2O + (S)-1-pyrroline-5-carboxylate + NADP(+) ⇌ H(+) + NADPH + L-glutamate  (intracellular)
   Genes: Xcel_2617
   KEGG R00708

22. L-glutamine:D-fructose-6-phosphate isomerase (deaminating), EC 2.6.1.16
   L-glutamine zwitterion + beta-D-fructofuranose 6-phosphate(2-) ⇌ 2-ammonio-2-deoxy-D-glucopyranose 6-phosphate(1-) + L-glutamate  (intracellular)
   Genes: Xcel_0667 or Xcel_1049 or MetaCyc_GHA2_684_MONOMER
   KEGG R00768

23. L-Glutamine amidohydrolase, EC 1.4.1.13, 1.4.7.1, 3.5.1.2, 3.5.1.38, 4.3.3.6, 6.3.5.4, 6.3.5.5
   H2O + L-glutamine zwitterion ⇌ NH4(+) + L-glutamate  (intracellular)
   Genes: Xcel_2038 or Xcel_2047 or MetaCyc_GHA2_93_MONOMER or MetaCyc_GHA2_1030_MONOMER or MetaCyc_GHA2_1533_MONOMER or MetaCyc_GHA2_1743_MONOMER or MetaCyc_GHA2_2139_MONOMER or MetaCyc_GHA2_1742_MONOMER
   KEGG R00256

24. L-Asparagine amidohydrolase, EC 3.5.1.1, 3.5.1.38, 3.5.5.4
   NH4(+) + L-aspartate(1-) ⇌ L-asparagine zwitterion + H2O  (intracellular)
   Genes: Xcel_0090 or MetaCyc_GHA2_3077_MONOMER
   KEGG R00485

25. Carbon-dioxide:ammonia ligase (ADP-forming,carbamate-phosphorylating), EC 6.3.4.16
   3 H(+) + carbamoyl phosphate(2-) + 2 ADP + phosphate ⇌ CO(2) + NH4(+) + H2O + 2 ATP  (intracellular)
   Genes: MetaCyc_GHA2_1743_MONOMER
   KEGG R00149

26. Succinate-semialdehyde:NADP+ oxidoreductase, EC 1.2.1.16, 1.2.1.79
   2 H(+) + succinate(2-) + NADPH ⇌ 4-oxobutanoate + H2O + NADP(+)  (intracellular)
   Genes: Xcel_0690 or Xcel_1228
   KEGG R00714

27. L-Citrulline:L-aspartate ligase (AMP-forming), EC 6.3.4.5
   H(+) + diphosphate(3-) + AMP + (N(omega)-L-arginino)succinate(1-) ⇌ L-citrulline zwitterion + ATP + L-aspartate(1-)  (intracellular)
   Genes: Xcel_1767 or MetaCyc_GHA2_1798_MONOMER
   KEGG R01954

28. 2-(Nomega-L-arginino)succinate arginine-lyase (fumarate-forming), EC 4.3.2.1
   L-argininium(1+) + fumarate(2-) ⇌ (N(omega)-L-arginino)succinate(1-)  (intracellular)
   Genes: Xcel_1333 or MetaCyc_GHA2_1359_MONOMER
   KEGG R01086

Genes: Xcel_3089, MetaCyc_GHA2_3148_MONOMER, Xcel_3228, MetaCyc_GHA2_3288_MONOMER, Xcel_3138, MetaCyc_GHA2_3197_MONOMER, Xcel_1711, Xcel_1712, MetaCyc_GHA2_1030_MONOMER, MetaCyc_GHA2_1743_MONOMER, MetaCyc_GHA2_2139_MONOMER, MetaCyc_GHA2_1742_MONOMER, Xcel_1708, MetaCyc_GHA2_1739_MONOMER, Xcel_0090, Xcel_1503, Xcel_1504, MetaCyc_GHA2_93_MONOMER, Xcel_1886, MetaCyc_GHA2_1923_MONOMER, Xcel_0349, Xcel_1767, MetaCyc_GHA2_1798_MONOMER, Xcel_1333, MetaCyc_GHA2_1359_MONOMER, Xcel_1771, MetaCyc_GHA2_1802_MONOMER, Xcel_0690, Xcel_1228, Xcel_2296, Xcel_2621, MetaCyc_GHA2_2339_MONOMER, Xcel_2038, Xcel_2047, MetaCyc_GHA2_2075_MONOMER, MetaCyc_GHA2_2084_MONOMER, Xcel_2617, Xcel_0667, Xcel_1049, MetaCyc_GHA2_684_MONOMER, MetaCyc_GHA2_1533_MONOMER, MetaCyc_GHA2_3077_MONOMER